One subsystem of Path2Models BMID000000140747, a genome-scale metabolic model of Geobacter lovleyi (strain ATCC BAA-1151 / DSM 17278 / SZ): 23 reactions and 33 genes.
The model assigns no subsystems; reactions are grouped by the KEGG pathway of their KEGG reaction, so a group may be only a fragment of its pathway. Arrows are two-way because the pipeline did not curate directions.

- H(+) + CMP + 3-sn-phosphatidyl-L-serine <=> a CDP-diacylglycerol + L-serine in the intracellular. CDP-diacylglycerol:L-serine 3-phosphatidyltransferase (EC 2.7.8.8), encoded by Glov_2499 or MetaCyc_GH32_2538_MONOMER.
- H(+) + diphosphate(3-) + a CDP-diacylglycerol <=> H(+) + a 1,2-diacylglycerol-3-phosphate + CTP(3-) in the intracellular. CTP:phosphatidate cytidyltransferase (EC 2.7.7.41), encoded by Glov_1099 or Glov_2713 or MetaCyc_GH32_1109_MONOMER or MetaCyc_GH32_2753_MONOMER.
- a 1,2-diacylglycerol-3-phosphate + CoA <=> 1-acyl-sn-glycerol 3-phosphate + acyl-CoA in the intracellular. acyl-CoA:1-acyl-sn-glycerol-3-phosphate 2-O-acyltransferase (EC 2.3.1.51), encoded by Glov_2779 or Glov_3412 or MetaCyc_GH32_3464_MONOMER.
- CoA + 1-acyl-sn-glycerol 3-phosphate <=> acyl-CoA + sn-glycerol 3-phosphate(2-) in the intracellular. acyl-CoA:sn-glycerol-3-phosphate 1-O-acyltransferase (EC 2.3.1.15), encoded by Glov_1940 or Glov_2952 or MetaCyc_GH32_1973_MONOMER.
- H(+) + NADH(2-) + glycerone phosphate <=> sn-glycerol 3-phosphate(2-) + NAD(+) in the intracellular. sn-Glycerol-3-phosphate:NAD+ 2-oxidoreductase (EC 1.1.1.261, 1.1.1.8, 1.1.1.94), encoded by Glov_0029.
- H(+) + NADPH + glycerone phosphate <=> NADP(+) + sn-glycerol 3-phosphate(2-) in the intracellular. sn-Glycerol-3-phosphate:NADP+ 2-oxidoreductase (EC 1.1.1.261, 1.1.1.94), encoded by Glov_0029 or MetaCyc_GH32_29_MONOMER.
- H(+) + sn-glycerol 3-phosphate(2-) + FAD <=> H(+) + FADH2 + glycerone phosphate in the intracellular. sn-Glycerol-3-phosphate:(acceptor) 2-oxidoreductase (EC 1.1.5.3, 1.1.99.5), encoded by Glov_2687.
- H(+) + CMP + 3-(3-sn-phosphatidyl)-sn-glycerol 1-phosphate <=> a CDP-diacylglycerol + sn-glycerol 3-phosphate(2-) in the intracellular. CDP-diacylglycerol:sn-glycerol-3-phosphate 3-phosphatidyltransferase (EC 2.7.8.5), encoded by Glov_1100 or Glov_2104 or MetaCyc_GH32_2138_MONOMER.
- H(+) + CMP + a cardiolipin <=> a CDP-diacylglycerol + sn-glycerol 3-phosphate(2-) in the intracellular. CDP-diacylglycerol:phosphatidylglycerol 3-phosphatidyltransferase (EC 2.7.8.-, 2.7.8.5), encoded by Glov_0474 or Glov_3457.
- alditol + a cardiolipin <=> 2 sn-glycerol 3-phosphate(2-) in the intracellular. R07390 (EC 2.7.8.-), encoded by Glov_0474 or Glov_3457.
- H2O + 3-(3-sn-phosphatidyl)-sn-glycerol 1-phosphate <=> sn-glycerol 3-phosphate(2-) + phosphate in the intracellular. Phosphatidylglycerophosphate phosphohydrolase (EC 3.1.3.27), no gene assigned.
- H(+) + a 1,2-diacylglycerol-3-phosphate + ADP <=> ATP + 1,2-diacyl-sn-glycerol in the intracellular. ATP:1,2-diacylglycerol 3-phosphotransferase (EC 2.7.1.107), encoded by Glov_1542 or MetaCyc_GH32_1561_MONOMER or MetaCyc_GH32_2522_MONOMER.
- 1,2-diacyl-sn-glycerol + phosphate <=> a 1,2-diacylglycerol-3-phosphate + H2O in the intracellular. 1,2-diacyl-sn-glycerol 3-phosphate phosphohydrolase (EC 3.1.3.4, 3.1.3.81), encoded by Glov_1542.
- H(+) + a 1,2-diacylglycerol-3-phosphate + CDP <=> 1,2-diacyl-sn-glycerol + CTP(3-) in the intracellular. CTP:1,2-diacyl-sn-glycerol 3-phosphotransferase (EC 2.7.1.174), encoded by Glov_1542.
- ethanolamine + 3-sn-phosphatidyl-L-serine <=> sn-glycero-3-phosphoethanolamine zwitterion + L-serine in the intracellular. L-1-phosphatidylethanolamine:L-serine phosphatidyltransferase (EC 2.7.8.29), encoded by Glov_0603 or Glov_2500.
- H2O + sn-glycero-3-phosphoethanolamine zwitterion <=> H(+) + fatty acid anion + 1-acyl-sn-glycero-3-phosphoethanolamine in the intracellular. Phosphatidylethanolamine 2-acylhydrolase (EC 3.1.1.4), encoded by Glov_3432.
- H(+) + 2-acylglycerophosphocholine + fatty acid anion <=> H(+) + a 1,2-diacyl-sn-glycero-3-phosphocholine + H2O in the intracellular. Phosphatidylcholine 1-acylhydrolase (EC 3.1.1.32), encoded by Glov_3432 or MetaCyc_GH32_3484_MONOMER.
- H(+) + fatty acid anion + 1-acylglycerophosphocholine <=> H(+) + a 1,2-diacyl-sn-glycero-3-phosphocholine + H2O in the intracellular. Phosphatidylcholine 2-acylhydrolase (EC 3.1.1.4), encoded by Glov_3432.
- H2O + 3-sn-phosphatidyl-L-serine <=> 2-acyl-sn-glycero-3-phosphoserine + fatty acid anion in the intracellular. Phosphatidylserine 1-acylhydrolase (EC 3.1.1.32), encoded by Glov_3432.
- H2O + sn-glycero-3-phosphoethanolamine zwitterion <=> H(+) + fatty acid anion + 2-acyl-sn-glycero-3-phosphoethanolamine in the intracellular. Phosphatidylethanolamine 1-acylhydrolase (EC 3.1.1.32), encoded by Glov_3432 or MetaCyc_GH32_3484_MONOMER.
- 2-acyl-sn-glycero-3-phosphoethanolamine + acyl-[acyl-carrier protein] <=> sn-glycero-3-phosphoethanolamine zwitterion + holo-[acyl-carrier protein] in the intracellular. 2-Acyl-sn-glycero-3-phosphoethanolamine O-acyltransferase (EC 2.3.1.40), encoded by Glov_1106 or MetaCyc_GH32_1116_MONOMER.
- H(+) + 3-sn-phosphatidyl-L-serine <=> CO(2) + sn-glycero-3-phosphoethanolamine zwitterion in the intracellular. Phsophatidyl-L-serine carboxy-lyase (EC 4.1.1.65), encoded by Glov_0603 or Glov_2500 or MetaCyc_GH32_605_MONOMER or MetaCyc_GH32_2539_MONOMER or MetaCyc_GH32_3336_MONOMER.
- diphosphate(3-) + sn-3-O-(geranylgeranyl)glycerol 1-phosphate(2-) <=> sn-glycerol 1-phosphate(2-) + Geranylgeranyl diphosphate in the intracellular. Geranylgeranyl diphosphate:sn-glyceryl phosphate geranylgeranyltransferase (EC 2.5.1.41), encoded by MetaCyc_GH32_398_MONOMER.

Subsystem: Glycerophospholipid metabolism